A KEGG organism pathway
Organism: Micromonospora sp. FIMYZ51 (Prokaryotes > Bacteria > Actinomycetota > Micromonospora)
The steps and any description are KEGG's general ones. This genome's genes are matched to them by orthology.
Only part of this genome's gene assignments is listed here. (part 1 of 4)

## Reaction sequence 1 (genes listed for only part of it)
(1) Pyruvate <=> (S)-2-Acetolactate. (S)-2-Acetolactate + CO2 <=> 2 Pyruvate (R00226, EC 2.2.1.6). Catalysed by acetolactate synthase I/II/III large subunit: QQG74_06980; acetolactate synthase I/III small subunit: ilvN (QQG74_06985).
(2) (S)-2-Acetolactate <=> 3-Hydroxy-3-methyl-2-oxobutanoic acid (R05071, EC 1.1.1.86). Catalysed by ketol-acid reductoisomerase: ilvC (QQG74_06990).
(3) 3-Hydroxy-3-methyl-2-oxobutanoic acid => (R)-2,3-Dihydroxy-3-methylbutanoate. (R)-2,3-Dihydroxy-3-methylbutanoate + NADP+ <=> 3-Hydroxy-3-methyl-2-oxobutanoic acid + NADPH + H+ (R04440, EC 1.1.1.86). Catalysed by ketol-acid reductoisomerase: ilvC.
Alternative to steps 2-3: (S)-2-Acetolactate => (R)-2,3-Dihydroxy-3-methylbutanoate. (R)-2,3-Dihydroxy-3-methylbutanoate + NADP+ <=> (S)-2-Acetolactate + NADPH + H+ (R04439, EC 1.1.1.86). Catalysed by ketol-acid reductoisomerase: ilvC.
(4) (R)-2,3-Dihydroxy-3-methylbutanoate <=> 3-Methyl-2-oxobutanoic acid. (R)-2,3-Dihydroxy-3-methylbutanoate <=> 3-Methyl-2-oxobutanoic acid + H2O (R04441, EC 4.2.1.9). Catalysed by dihydroxy-acid dehydratase: ilvD (QQG74_05400), ilvD (QQG74_06970).
(5) 3-Methyl-2-oxobutanoic acid <=> L-Valine. Reaction R01214.
(6) New starting compound: 2-Oxobutanoate <=> (S)-2-Aceto-2-hydroxybutanoate. Pyruvate + 2-Oxobutanoate <=> (S)-2-Aceto-2-hydroxybutanoate + CO2 (R08648, EC 2.2.1.6). Catalysed by acetolactate synthase I/II/III large subunit: QQG74_06980; acetolactate synthase I/III small subunit: ilvN.
(7) (S)-2-Aceto-2-hydroxybutanoate <=> (R)-3-Hydroxy-3-methyl-2-oxopentanoate (R05069, EC 1.1.1.86). Catalysed by ketol-acid reductoisomerase: ilvC.
(8) (R)-3-Hydroxy-3-methyl-2-oxopentanoate => (R)-2,3-Dihydroxy-3-methylpentanoate. (R)-2,3-Dihydroxy-3-methylpentanoate + NADP+ <=> (R)-3-Hydroxy-3-methyl-2-oxopentanoate + NADPH + H+ (R05068, EC 1.1.1.86). Catalysed by ketol-acid reductoisomerase: ilvC.
(9) (R)-2,3-Dihydroxy-3-methylpentanoate <=> (S)-3-Methyl-2-oxopentanoic acid. (R)-2,3-Dihydroxy-3-methylpentanoate <=> (S)-3-Methyl-2-oxopentanoic acid + H2O (R05070, EC 4.2.1.9). Catalysed by dihydroxy-acid dehydratase: ilvD.
(10) (S)-3-Methyl-2-oxopentanoic acid <=> L-Isoleucine. Reaction R02199.

## Reaction sequence 2 (genes listed for only part of it)
(1) 5-Phospho-alpha-D-ribose 1-diphosphate <=> 1-(5-Phospho-D-ribosyl)-ATP. 1-(5-Phospho-D-ribosyl)-ATP + Diphosphate <=> ATP + 5-Phospho-alpha-D-ribose 1-diphosphate (R01071, EC 2.4.2.17). Catalysed by ATP phosphoribosyltransferase: hisG (QQG74_12180).
(2) 1-(5-Phospho-D-ribosyl)-ATP <=> Phosphoribosyl-AMP. Reaction R04035.
(3) Phosphoribosyl-AMP <=> 5-(5-Phospho-D-ribosylaminoformimino)-1-(5-phosphoribosyl)-imidazole-4-carboxamide. Phosphoribosyl-AMP + H2O <=> 5-(5-Phospho-D-ribosylaminoformimino)-1-(5-phosphoribosyl)-imidazole-4-carboxamide (R04037, EC 3.5.4.19). Catalysed by phosphoribosyl-AMP cyclohydrolase: hisI (QQG74_23250).
(4) 5-(5-Phospho-D-ribosylaminoformimino)-1-(5-phosphoribosyl)-imidazole-4-carboxamide <=> N-(5'-Phospho-D-1'-ribulosylformimino)-5-amino-1-(5''-phospho-D-ribosyl)-4-imidazolecarboxamide (R04640, EC 5.3.1.16). Catalysed by phosphoribosyl isomerase A: priA (QQG74_23330).
(5) N-(5'-Phospho-D-1'-ribulosylformimino)-5-amino-1-(5''-phospho-D-ribosyl)-4-imidazolecarboxamide <=> D-erythro-1-(Imidazol-4-yl)glycerol 3-phosphate. N-(5'-Phospho-D-1'-ribulosylformimino)-5-amino-1-(5''-phospho-D-ribosyl)-4-imidazolecarboxamide + L-Glutamine <=> D-erythro-1-(Imidazol-4-yl)glycerol 3-phosphate + 1-(5'-Phosphoribosyl)-5-amino-4-imidazolecarboxamide + L-Glutamate (R04558, EC 4.3.2.10). Catalysed by imidazole glycerol-phosphate synthase subunit HisF: hisF (QQG74_23325); imidazole glycerol-phosphate synthase subunit HisH: hisH (QQG74_23340).
(6) D-erythro-1-(Imidazol-4-yl)glycerol 3-phosphate <=> 3-(Imidazol-4-yl)-2-oxopropyl phosphate. D-erythro-1-(Imidazol-4-yl)glycerol 3-phosphate <=> 3-(Imidazol-4-yl)-2-oxopropyl phosphate + H2O (R03457, EC 4.2.1.19). Catalysed by imidazoleglycerol-phosphate dehydratase: hisB (QQG74_23350).
(7) 3-(Imidazol-4-yl)-2-oxopropyl phosphate <=> L-Histidinol phosphate. Reaction R03243.
(8) L-Histidinol phosphate <=> L-Histidinol. L-Histidinol phosphate + H2O <=> L-Histidinol + Orthophosphate (R03013, EC 3.1.3.15). Catalysed by histidinol-phosphatase: hisN (QQG74_26890).
(9) L-Histidinol <=> L-Histidinal. L-Histidinol + NAD+ <=> L-Histidinal + NADH + H+ (R03012, EC 1.1.1.23). Catalysed by histidinol dehydrogenase: hisD (QQG74_23360).
(10) L-Histidinal <=> L-Histidine. L-Histidinal + H2O + NAD+ <=> L-Histidine + NADH + H+ (R01163, EC 1.1.1.23). Catalysed by histidinol dehydrogenase: hisD.

## Reaction sequence 3 (genes listed for only part of it)
(1) alpha-D-Glucose <=> alpha-D-Glucose 6-phosphate. ATP + alpha-D-Glucose <=> ADP + alpha-D-Glucose 6-phosphate (R01786, EC 2.7.1.2). Catalysed by glucokinase: QQG74_07170, QQG74_23825.
(2) alpha-D-Glucose 6-phosphate <=> D-Fructose 6-phosphate (R13199, EC 5.3.1.9). Catalysed by glucose-6-phosphate isomerase: QQG74_22680.
(3) D-Fructose 6-phosphate <=> D-Fructose 1,6-bisphosphate. Reaction R00756 or R05805.
(4) D-Fructose 1,6-bisphosphate <=> Glycerone phosphate + D-Glyceraldehyde 3-phosphate (R01068, EC 4.1.2.13). Catalysed by fructose-bisphosphate aldolase, class II: fbaA (QQG74_00750).
(5) Glycerone phosphate <=> D-Glyceraldehyde 3-phosphate. D-Glyceraldehyde 3-phosphate <=> Glycerone phosphate (R01015, EC 5.3.1.1). Catalysed by triosephosphate isomerase (TIM): tpiA (QQG74_22800).
(6) D-Glyceraldehyde 3-phosphate <=> 3-Phospho-D-glyceroyl phosphate. D-Glyceraldehyde 3-phosphate + Orthophosphate + NAD+ <=> 3-Phospho-D-glyceroyl phosphate + NADH + H+ (R01061, EC 1.2.1.12). Catalysed by glyceraldehyde 3-phosphate dehydrogenase (phosphorylating): gap (QQG74_22810).
(7) 3-Phospho-D-glyceroyl phosphate <=> 3-Phospho-D-glycerate. Reaction R01512.
(8) 3-Phospho-D-glycerate <=> 2-Phospho-D-glycerate. Reaction R01518.
(9) 2-Phospho-D-glycerate <=> Phosphoenolpyruvate. 2-Phospho-D-glycerate <=> Phosphoenolpyruvate + H2O (R00658, EC 4.2.1.11). Catalysed by enolase 1/2/3: eno (QQG74_02485), eno (QQG74_04655).
(10) Phosphoenolpyruvate <=> Pyruvate. ATP + Pyruvate <=> ADP + Phosphoenolpyruvate (R00200, EC 2.7.1.40). Catalysed by pyruvate kinase: pyk (QQG74_23140).

## Reaction sequence 4 (genes listed for only part of it)
(1) L-Aspartate <=> 4-Phospho-L-aspartate. Reaction R00480.
(2) 4-Phospho-L-aspartate <=> L-Aspartate 4-semialdehyde. L-Aspartate 4-semialdehyde + Orthophosphate + NADP+ <=> 4-Phospho-L-aspartate + NADPH + H+ (R02291, EC 1.2.1.11). Catalysed by aspartate-semialdehyde dehydrogenase: QQG74_30100.
(3) L-Aspartate 4-semialdehyde <=> (2S,4S)-4-Hydroxy-2,3,4,5-tetrahydrodipicolinate. L-Aspartate 4-semialdehyde + Pyruvate <=> (2S,4S)-4-Hydroxy-2,3,4,5-tetrahydrodipicolinate + H2O (R10147, EC 4.3.3.7). Catalysed by 4-hydroxy-tetrahydrodipicolinate synthase: dapA (QQG74_07870).
(4) (2S,4S)-4-Hydroxy-2,3,4,5-tetrahydrodipicolinate <=> 2,3,4,5-Tetrahydrodipicolinate. 2,3,4,5-Tetrahydrodipicolinate + NAD+ + H2O <=> (2S,4S)-4-Hydroxy-2,3,4,5-tetrahydrodipicolinate + NADH + H+ (R04198, EC 1.17.1.8). Catalysed by 4-hydroxy-tetrahydrodipicolinate reductase: dapB (QQG74_07840). Alternatively: 2,3,4,5-Tetrahydrodipicolinate + NADP+ + H2O <=> (2S,4S)-4-Hydroxy-2,3,4,5-tetrahydrodipicolinate + NADPH + H+ (R04199, EC 1.17.1.8). Catalysed by 4-hydroxy-tetrahydrodipicolinate reductase: dapB.
(5) 2,3,4,5-Tetrahydrodipicolinate <=> N-Succinyl-2-L-amino-6-oxoheptanedioate. Succinyl-CoA + 2,3,4,5-Tetrahydrodipicolinate + H2O <=> CoA + N-Succinyl-2-L-amino-6-oxoheptanedioate (R04365, EC 2.3.1.117). Catalysed by 2,3,4,5-tetrahydropyridine-2,6-dicarboxylate N-succinyltransferase: dapD (QQG74_27100).
(6) N-Succinyl-2-L-amino-6-oxoheptanedioate <=> N-Succinyl-LL-2,6-diaminoheptanedioate. Reaction R04475.
(7) N-Succinyl-LL-2,6-diaminoheptanedioate <=> LL-2,6-Diaminoheptanedioate. N-Succinyl-LL-2,6-diaminoheptanedioate + H2O <=> Succinate + LL-2,6-Diaminoheptanedioate (R02734, EC 3.5.1.18). Catalysed by succinyl-diaminopimelate desuccinylase: dapE (QQG74_27095).
(8) LL-2,6-Diaminoheptanedioate <=> meso-2,6-Diaminoheptanedioate (R02735, EC 5.1.1.7). Catalysed by diaminopimelate epimerase: dapF (QQG74_08160).
(9) meso-2,6-Diaminoheptanedioate <=> L-Lysine. Reaction R00451.

## Reaction sequence 5 (genes listed for only part of it)
(1) D-Glyceraldehyde 3-phosphate + Pyruvate <=> 1-Deoxy-D-xylulose 5-phosphate. Pyruvate + D-Glyceraldehyde 3-phosphate <=> 1-Deoxy-D-xylulose 5-phosphate + CO2 (R05636, EC 2.2.1.7). Catalysed by 1-deoxy-D-xylulose-5-phosphate synthase: dxs (QQG74_08435).
(2) 1-Deoxy-D-xylulose 5-phosphate <=> 2-C-Methyl-D-erythritol 4-phosphate. 2-C-Methyl-D-erythritol 4-phosphate + NADP+ <=> 1-Deoxy-D-xylulose 5-phosphate + NADPH + H+ (R05688, EC 1.1.1.267). Catalysed by 1-deoxy-D-xylulose-5-phosphate reductoisomerase: dxr (QQG74_07590).
(3) 2-C-Methyl-D-erythritol 4-phosphate <=> 4-(Cytidine 5'-diphospho)-2-C-methyl-D-erythritol. 2-C-Methyl-D-erythritol 4-phosphate + CTP <=> 4-(Cytidine 5'-diphospho)-2-C-methyl-D-erythritol + Diphosphate (R05633, EC 2.7.7.60). Catalysed by 2-C-methyl-D-erythritol 4-phosphate cytidylyltransferase: ispD (QQG74_29610).
(4) 4-(Cytidine 5'-diphospho)-2-C-methyl-D-erythritol <=> 2-Phospho-4-(cytidine 5'-diphospho)-2-C-methyl-D-erythritol. Reaction R05634.
(5) 2-Phospho-4-(cytidine 5'-diphospho)-2-C-methyl-D-erythritol <=> 2-C-Methyl-D-erythritol 2,4-cyclodiphosphate. 2-Phospho-4-(cytidine 5'-diphospho)-2-C-methyl-D-erythritol <=> 2-C-Methyl-D-erythritol 2,4-cyclodiphosphate + CMP (R05637, EC 4.6.1.12). Catalysed by 2-C-methyl-D-erythritol 2,4-cyclodiphosphate synthase: ispF (QQG74_29605).
(6) 2-C-Methyl-D-erythritol 2,4-cyclodiphosphate <=> 1-Hydroxy-2-methyl-2-butenyl 4-diphosphate. 2-C-Methyl-D-erythritol 2,4-cyclodiphosphate + 2 Reduced ferredoxin <=> 1-Hydroxy-2-methyl-2-butenyl 4-diphosphate + H2O + 2 Oxidized ferredoxin (R08689, EC 1.17.7.1). Catalysed by (E)-4-hydroxy-3-methylbut-2-enyl-diphosphate synthase: ispG (QQG74_07600). Alternatively: 1-Hydroxy-2-methyl-2-butenyl 4-diphosphate + H2O + Oxidized flavodoxin <=> 2-C-Methyl-D-erythritol 2,4-cyclodiphosphate + Reduced flavodoxin (R10859, EC 1.17.7.3). Catalysed by (E)-4-hydroxy-3-methylbut-2-enyl-diphosphate synthase: ispG.
(7) 1-Hydroxy-2-methyl-2-butenyl 4-diphosphate <=> Isopentenyl diphosphate. Reaction R05884.
(8) Isopentenyl diphosphate <=> Dimethylallyl diphosphate (R01123, EC 5.3.3.2). Catalysed by isopentenyl-diphosphate Delta-isomerase: idi (QQG74_01015).

## Reaction sequence 6 (genes listed for only part of it)
(1) UDP <=> dUDP. Reaction R02018.
(2) dUDP <=> dUTP. ATP + dUDP <=> ADP + dUTP (R02331, EC 2.7.4.6). Catalysed by nucleoside-diphosphate kinase: ndk (QQG74_25395).
(3) dUTP <=> dUMP. dUTP + H2O <=> dUMP + Diphosphate (R02100, EC 3.6.1.23). Catalysed by dUTP diphosphatase: dut (QQG74_08395).
(4) dUMP <=> dTMP. 5,10-Methylenetetrahydrofolate + dUMP + NADPH + H+ <=> Tetrahydrofolate + dTMP + NADP+ (R06613, EC 2.1.1.148). Catalysed by thymidylate synthase (FAD): thyX (QQG74_07865).
(5) dTMP <=> dTDP. ATP + dTMP <=> ADP + dTDP (R02094, EC 2.7.4.9). Catalysed by dTMP kinase: tmk (QQG74_02200).
(6) dTDP <=> dTTP. ATP + dTDP <=> ADP + dTTP (R02093, EC 2.7.4.6). Catalysed by nucleoside-diphosphate kinase: ndk.

## Reaction sequence 7 (genes listed for only part of it)
(1) Ammonia <=> L-Glutamine. Reaction R00253.
(2) L-Glutamine <=> Carbamoyl phosphate. 2 ATP + L-Glutamine + HCO3- + H2O <=> 2 ADP + Orthophosphate + L-Glutamate + Carbamoyl phosphate (R00575, EC 6.3.5.5). Catalysed by carbamoyl-phosphate synthase large subunit: carB (QQG74_12030); carbamoyl-phosphate synthase small subunit: carA (QQG74_12025).
(3) Carbamoyl phosphate <=> L-Citrulline. Carbamoyl phosphate + L-Ornithine <=> Orthophosphate + L-Citrulline (R01398, EC 2.1.3.3). Catalysed by ornithine carbamoyltransferase: QQG74_20225.
(4) L-Citrulline <=> N-(L-Arginino)succinate. ATP + L-Citrulline + L-Aspartate <=> AMP + Diphosphate + N-(L-Arginino)succinate (R01954, EC 6.3.4.5). Catalysed by argininosuccinate synthase: argG (QQG74_18385).
(5) N-(L-Arginino)succinate <=> L-Arginine. N-(L-Arginino)succinate <=> Fumarate + L-Arginine (R01086, EC 4.3.2.1). Catalysed by argininosuccinate lyase: argH (QQG74_12260).
(6) L-Arginine <=> CO2 + Ammonia. L-Arginine + 2 H2O <=> L-Ornithine + CO2 + 2 Ammonia (R13308, EC 3.5.3.27). Catalysed by arginine dihydrolase: QQG74_26595.

## Reaction sequence 8 (genes listed for only part of it)
(1) L-Glutamate <=> N-Acetyl-L-glutamate. Acetyl-CoA + L-Glutamate <=> CoA + N-Acetyl-L-glutamate (R00259, EC 2.3.1.1). Catalysed by glutamate N-acetyltransferase / amino-acid N-acetyltransferase: argJ (QQG74_02370), argJ (QQG74_12235).
(2) N-Acetyl-L-glutamate <=> N-Acetyl-L-glutamate 5-phosphate. ATP + N-Acetyl-L-glutamate <=> ADP + N-Acetyl-L-glutamate 5-phosphate (R02649, EC 2.7.2.8). Catalysed by acetylglutamate kinase: argB (QQG74_12240).
(3) N-Acetyl-L-glutamate 5-phosphate <=> N-Acetyl-L-glutamate 5-semialdehyde. N-Acetyl-L-glutamate 5-semialdehyde + Orthophosphate + NADP+ <=> N-Acetyl-L-glutamate 5-phosphate + NADPH + H+ (R03443, EC 1.2.1.38). Catalysed by N-acetyl-gamma-glutamyl-phosphate reductase: argC (QQG74_12230).
(4) N-Acetyl-L-glutamate 5-semialdehyde <=> N-Acetylornithine. Reaction R02283.
(5) N-Acetylornithine <=> L-Ornithine. N-Acetylornithine + L-Glutamate <=> L-Ornithine + N-Acetyl-L-glutamate (R02282, EC 2.3.1.35). Catalysed by glutamate N-acetyltransferase / amino-acid N-acetyltransferase: argJ.

## Reaction sequence 9 (genes listed for only part of it)
(1) 2-Oxoglutarate + Enzyme N6-(lipoyl)lysine => [Dihydrolipoyllysine-residue succinyltransferase] S-succinyldihydrolipoyllysine. Reaction R00621 then R03316 or R01700.
(2) [Dihydrolipoyllysine-residue succinyltransferase] S-succinyldihydrolipoyllysine => Succinyl-CoA + Enzyme N6-(dihydrolipoyl)lysine. Reaction R02570.
(3) Enzyme N6-(dihydrolipoyl)lysine <=> Enzyme N6-(lipoyl)lysine. Enzyme N6-(dihydrolipoyl)lysine + NAD+ <=> Enzyme N6-(lipoyl)lysine + NADH + H+ (R07618, EC 1.8.1.4). Catalysed by dihydrolipoyl dehydrogenase: lpdA (QQG74_24080).
(4) Succinyl-CoA <=> Succinate. ATP + Succinate + CoA <=> ADP + Orthophosphate + Succinyl-CoA (R00405, EC 6.2.1.5). Catalysed by succinyl-CoA synthetase alpha subunit: sucD (QQG74_27425); succinyl-CoA synthetase beta subunit: sucC (QQG74_27430).
(5) Succinate <=> Fumarate. Quinone + Succinate <=> Hydroquinone + Fumarate (R02164, EC 1.3.5.1). Catalysed by succinate dehydrogenase iron-sulfur subunit: QQG74_11075.
(6) Fumarate <=> (S)-Malate. Reaction R01082.
(7) (S)-Malate <=> Oxaloacetate. (S)-Malate + NAD+ <=> Oxaloacetate + NADH + H+ (R00342, EC 1.1.1.37). Catalysed by malate dehydrogenase: mdh (QQG74_27380).

## Reaction sequence 10
(1) Glycine + Lipoylprotein <=> [Protein]-S8-aminomethyldihydrolipoyllysine + CO2 (R03425, EC 1.4.4.2). Catalysed by glycine cleavage system P protein (glycine dehydrogenase): gcvP (QQG74_16735).
(2) [Protein]-S8-aminomethyldihydrolipoyllysine + Tetrahydrofolate <=> Dihydrolipoylprotein + 5,10-Methylenetetrahydrofolate + Ammonia (R04125, EC 2.1.2.10). Catalysed by glycine cleavage system T protein (aminomethyltransferase): gcvT (QQG74_24065).
(3) Dihydrolipoylprotein <=> Lipoylprotein. Dihydrolipoylprotein + NAD+ <=> Lipoylprotein + NADH + H+ (R03815, EC 1.8.1.4). Catalysed by dihydrolipoyl dehydrogenase: lpdA.
(4) From the substrate of step 2: Glycine + Tetrahydrofolate <=> Ammonia + 5,10-Methylenetetrahydrofolate. Glycine + Tetrahydrofolate + NAD+ <=> 5,10-Methylenetetrahydrofolate + Ammonia + CO2 + NADH + H+ (R01221, EC 1.4.1.27). Catalysed by glycine cleavage system P protein (glycine dehydrogenase): gcvP; dihydrolipoyl dehydrogenase: lpdA; glycine cleavage system T protein (aminomethyltransferase): gcvT; glycine cleavage system H protein: gcvH (QQG74_16785).

## Reaction sequence 11
(1) Octanoyl-[acp] <=> [Lipoyl-carrier protein E2]-N6-octanoyl-L-lysine. Octanoyl-[acp] + Lipoyl-carrier protein E2 <=> [Lipoyl-carrier protein E2]-N6-octanoyl-L-lysine + Acyl-carrier protein (R12427, EC 2.3.1.181). Catalysed by lipoyl(octanoyl) transferase: lipB (QQG74_24135).
(2) [Lipoyl-carrier protein E2]-N6-octanoyl-L-lysine <=> Enzyme N6-(dihydrolipoyl)lysine. [Lipoyl-carrier protein E2]-N6-octanoyl-L-lysine + [Fe-S] cluster scaffold protein carrying a [4Fe-4S]2+ cluster + 2 S-Adenosyl-L-methionine + 2 Reduced [2Fe-2S] ferredoxin + 8 H+ <=> Enzyme N6-(dihydrolipoyl)lysine + [Fe-S] cluster scaffold protein + 2 Hydrogen sulfide + 4 Fe2+ + 2 L-Methionine + 2 5'-Deoxyadenosine + 2 Oxidized [2Fe-2S] ferredoxin (R12423, EC 2.8.1.8). Catalysed by lipoyl synthase: lipA (QQG74_24145).
(3) From the substrate of step 1: Octanoyl-[acp] <=> [Glycine cleavage system H]-N6-octanoyl-L-lysine. Octanoyl-[acp] + Glycine cleavage system H <=> [Glycine cleavage system H]-N6-octanoyl-L-lysine + Acyl-carrier protein (R12428, EC 2.3.1.181). Catalysed by lipoyl(octanoyl) transferase: lipB.
(4) [Glycine cleavage system H]-N6-octanoyl-L-lysine <=> Dihydrolipoylprotein. [Glycine cleavage system H]-N6-octanoyl-L-lysine + [Fe-S] cluster scaffold protein carrying a [4Fe-4S]2+ cluster + 2 S-Adenosyl-L-methionine + 2 Reduced [2Fe-2S] ferredoxin + 8 H+ <=> Dihydrolipoylprotein + [Fe-S] cluster scaffold protein + 2 Hydrogen sulfide + 4 Fe2+ + 2 L-Methionine + 2 5'-Deoxyadenosine + 2 Oxidized [2Fe-2S] ferredoxin (R12424, EC 2.8.1.8). Catalysed by lipoyl synthase: lipA.

## Reaction sequence 12 (genes listed for only part of it)
(1) D-Fructose 6-phosphate <=> D-Glucosamine 6-phosphate. Reaction R00768.
(2) D-Glucosamine 6-phosphate <=> alpha-D-Glucosamine 1-phosphate. alpha-D-Glucosamine 1-phosphate <=> D-Glucosamine 6-phosphate (R02060, EC 5.4.2.10). Catalysed by phosphoglucosamine mutase: glmM (QQG74_27715).
(3) alpha-D-Glucosamine 1-phosphate <=> N-Acetyl-alpha-D-glucosamine 1-phosphate. Acetyl-CoA + alpha-D-Glucosamine 1-phosphate <=> CoA + N-Acetyl-alpha-D-glucosamine 1-phosphate (R05332, EC 2.3.1.157). Catalysed by bifunctional UDP-N-acetylglucosamine pyrophosphorylase / glucosamine-1-phosphate N-acetyltransferase: glmU (QQG74_04035).
(4) N-Acetyl-alpha-D-glucosamine 1-phosphate <=> UDP-N-acetyl-alpha-D-glucosamine. UTP + N-Acetyl-alpha-D-glucosamine 1-phosphate <=> Diphosphate + UDP-N-acetyl-alpha-D-glucosamine (R00416, EC 2.7.7.23). Catalysed by bifunctional UDP-N-acetylglucosamine pyrophosphorylase / glucosamine-1-phosphate N-acetyltransferase: glmU.
(5) UDP-N-acetyl-alpha-D-glucosamine <=> UDP-N-acetyl-3-(1-carboxyvinyl)-D-glucosamine. Phosphoenolpyruvate + UDP-N-acetyl-alpha-D-glucosamine <=> UDP-N-acetyl-3-(1-carboxyvinyl)-D-glucosamine + Orthophosphate (R00660, EC 2.5.1.7). Catalysed by UDP-N-acetylglucosamine 1-carboxyvinyltransferase: murA (QQG74_23995), murA (QQG74_26235).
(6) UDP-N-acetyl-3-(1-carboxyvinyl)-D-glucosamine <=> UDP-N-acetylmuramate. Reaction R03191 or R03192.

## Reaction sequence 13 (genes listed for only part of it)
(1) Acetyl-CoA + Oxaloacetate <=> Citrate. Reaction R00351.
(2) Citrate <=> cis-Aconitate. Reaction R01325.
(3) cis-Aconitate <=> Isocitrate. Reaction R01900.
(4) Isocitrate <=> Glyoxylate. Isocitrate <=> Succinate + Glyoxylate (R00479, EC 4.1.3.1). Catalysed by isocitrate/methylisocitrate lyase: aceA (QQG74_15170).
(5) Acetyl-CoA + Glyoxylate <=> (S)-Malate. (S)-Malate + CoA <=> Acetyl-CoA + H2O + Glyoxylate (R00472, EC 2.3.3.9). Catalysed by malate synthase: aceB (QQG74_15175).
(6) (S)-Malate <=> Oxaloacetate. Reaction R00342 (mdh), as in step 7 of reaction sequence 9.

## Reaction sequence 14 (genes listed for only part of it)
(1) D-Fructose 6-phosphate + D-Glyceraldehyde 3-phosphate <=> D-Erythrose 4-phosphate + D-Xylulose 5-phosphate. Reaction R01067.
(2) D-Erythrose 4-phosphate + D-Fructose 6-phosphate <=> Sedoheptulose 7-phosphate + D-Glyceraldehyde 3-phosphate. Sedoheptulose 7-phosphate + D-Glyceraldehyde 3-phosphate <=> D-Erythrose 4-phosphate + D-Fructose 6-phosphate (R08575, EC 2.2.1.2). Catalysed by transaldolase: tal (QQG74_22675).
(3) Sedoheptulose 7-phosphate + D-Glyceraldehyde 3-phosphate <=> D-Ribose 5-phosphate + D-Xylulose 5-phosphate. Reaction R01641.
(4) D-Xylulose 5-phosphate <=> D-Ribulose 5-phosphate. D-Ribulose 5-phosphate <=> D-Xylulose 5-phosphate (R01529, EC 5.1.3.1). Catalysed by ribulose-phosphate 3-epimerase: rpe (QQG74_12110).
(5) D-Ribulose 5-phosphate <=> D-Ribose 5-phosphate. D-Ribose 5-phosphate <=> D-Ribulose 5-phosphate (R01056, EC 5.3.1.6). Catalysed by ribose 5-phosphate isomerase B: QQG74_25530.

## Reaction sequence 15 (genes listed for only part of it)
(1) 3-Methyl-2-oxobutanoic acid + Acetyl-CoA <=> alpha-Isopropylmalate. alpha-Isopropylmalate + CoA <=> Acetyl-CoA + 3-Methyl-2-oxobutanoic acid + H2O (R01213, EC 2.3.3.13). Catalysed by 2-isopropylmalate synthase: cimA (QQG74_07030), leuA (QQG74_30120).
(2) alpha-Isopropylmalate => (2R,3S)-3-Isopropylmalate. alpha-Isopropylmalate <=> 2-Isopropylmaleate + H2O (R03968, EC 4.2.1.33). Catalysed by 3-isopropylmalate/(R)-2-methylmalate dehydratase large subunit: leuC (QQG74_07110); 3-isopropylmalate/(R)-2-methylmalate dehydratase small subunit: leuD (QQG74_07115). Then: (2R,3S)-3-Isopropylmalate <=> 2-Isopropylmaleate + H2O (R04001, EC 4.2.1.33). Catalysed by 3-isopropylmalate/(R)-2-methylmalate dehydratase large subunit: leuC; 3-isopropylmalate/(R)-2-methylmalate dehydratase small subunit: leuD.
(3) (2R,3S)-3-Isopropylmalate <=> 4-Methyl-2-oxopentanoate. Reaction R04426 then R01652.

## Reaction sequence 16 (genes listed for only part of it)
(1) L-Ornithine <=> L-Glutamate 5-semialdehyde. L-Ornithine + 2-Oxoglutarate <=> L-Glutamate 5-semialdehyde + L-Glutamate (R00667, EC 2.6.1.13). Catalysed by ornithine--oxo-acid transaminase: rocD (QQG74_26600).
(2) L-Glutamate 5-semialdehyde <=> (S)-1-Pyrroline-5-carboxylate. L-Glutamate 5-semialdehyde <=> (S)-1-Pyrroline-5-carboxylate + H2O (R03314). Non-enzymatic.
(3) (S)-1-Pyrroline-5-carboxylate <=> L-Proline. L-Proline + NAD+ <=> (S)-1-Pyrroline-5-carboxylate + NADH + H+ (R01248, EC 1.5.1.2). Catalysed by pyrroline-5-carboxylate reductase: proC (QQG74_23765). Alternatively: L-Proline + NADP+ <=> (S)-1-Pyrroline-5-carboxylate + NADPH + H+ (R01251, EC 1.5.1.2). Catalysed by pyrroline-5-carboxylate reductase: proC.
(4) L-Proline <=> (S)-1-Pyrroline-5-carboxylate. Reaction R01253.

## Reaction sequence 17 (genes listed for only part of it)
(1) IMP <=> N6-(1,2-Dicarboxyethyl)-AMP. Reaction R01135.
(2) N6-(1,2-Dicarboxyethyl)-AMP <=> AMP. N6-(1,2-Dicarboxyethyl)-AMP <=> Fumarate + AMP (R01083, EC 4.3.2.2). Catalysed by adenylosuccinate lyase: purB (QQG74_00865).
(3) AMP => ADP. Reaction R00127 or R00333.
(4) ADP <=> ATP. ATP + NDP <=> ADP + Nucleoside triphosphate (R00331, EC 2.7.4.6). Catalysed by nucleoside-diphosphate kinase: ndk.

## Reaction sequence 18 (genes listed for only part of it)
(1) D-Glucose 1-phosphate <=> dTDP-glucose. dTTP + D-Glucose 1-phosphate <=> Diphosphate + dTDP-glucose (R02328, EC 2.7.7.24). Catalysed by glucose-1-phosphate thymidylyltransferase: rfbA (QQG74_13950), rfbA (QQG74_17920).
(2) dTDP-glucose <=> dTDP-4-oxo-6-deoxy-D-glucose. Reaction R06513.
(3) dTDP-4-oxo-6-deoxy-D-glucose <=> dTDP-4-dehydro-beta-L-rhamnose (R06514, EC 5.1.3.13). Catalysed by dTDP-4-dehydrorhamnose 3,5-epimerase: rfbC (QQG74_17915).
(4) dTDP-4-dehydro-beta-L-rhamnose <=> dTDP-L-rhamnose. Reaction R02777.

## Reaction sequence 19 (genes listed for only part of it)
(1) 5-Phospho-alpha-D-ribose 1-diphosphate + L-Glutamine <=> 5-Phosphoribosylamine. 5-Phosphoribosylamine + Diphosphate + L-Glutamate <=> L-Glutamine + 5-Phospho-alpha-D-ribose 1-diphosphate + H2O (R01072, EC 2.4.2.14). Catalysed by amidophosphoribosyltransferase: purF (QQG74_00910).
(2) 5-Phosphoribosylamine <=> 5'-Phosphoribosylglycinamide. ATP + 5-Phosphoribosylamine + Glycine <=> ADP + Orthophosphate + 5'-Phosphoribosylglycinamide (R04144, EC 6.3.4.13). Catalysed by phosphoribosylamine---glycine ligase: purD (QQG74_00780).
(3) 5'-Phosphoribosylglycinamide <=> 5'-Phosphoribosyl-N-formylglycinamide. Reaction R04325 or R06974.
(4) 5'-Phosphoribosyl-N-formylglycinamide <=> 2-(Formamido)-N1-(5'-phosphoribosyl)acetamidine. ATP + 5'-Phosphoribosyl-N-formylglycinamide + L-Glutamine + H2O <=> ADP + Orthophosphate + 2-(Formamido)-N1-(5'-phosphoribosyl)acetamidine + L-Glutamate (R04463, EC 6.3.5.3). Catalysed by phosphoribosylformylglycinamidine synthase subunit PurS: purS (QQG74_00880); phosphoribosylformylglycinamidine synthase subunit PurQ / glutaminase: purQ (QQG74_00885); phosphoribosylformylglycinamidine synthase subunit PurL: purL (QQG74_00890).
(5) 2-(Formamido)-N1-(5'-phosphoribosyl)acetamidine <=> Aminoimidazole ribotide. ATP + 2-(Formamido)-N1-(5'-phosphoribosyl)acetamidine <=> ADP + Orthophosphate + Aminoimidazole ribotide (R04208, EC 6.3.3.1). Catalysed by phosphoribosylformylglycinamidine cyclo-ligase: purM (QQG74_00915).
(6) Aminoimidazole ribotide <=> 5-Carboxyamino-1-(5-phospho-D-ribosyl)imidazole. Reaction R07404.
(7) 5-Carboxyamino-1-(5-phospho-D-ribosyl)imidazole <=> 1-(5-Phospho-D-ribosyl)-5-amino-4-imidazolecarboxylate (R07405, EC 5.4.99.18). Catalysed by 5-(carboxyamino)imidazole ribonucleotide mutase: purE (QQG74_04870).
(8) 1-(5-Phospho-D-ribosyl)-5-amino-4-imidazolecarboxylate <=> 1-(5'-Phosphoribosyl)-5-amino-4-(N-succinocarboxamide)-imidazole. Reaction R04591.
(9) 1-(5'-Phosphoribosyl)-5-amino-4-(N-succinocarboxamide)-imidazole <=> 1-(5'-Phosphoribosyl)-5-amino-4-imidazolecarboxamide. 1-(5'-Phosphoribosyl)-5-amino-4-(N-succinocarboxamide)-imidazole <=> Fumarate + 1-(5'-Phosphoribosyl)-5-amino-4-imidazolecarboxamide (R04559, EC 4.3.2.2). Catalysed by adenylosuccinate lyase: purB.
(10) 1-(5'-Phosphoribosyl)-5-amino-4-imidazolecarboxamide <=> 1-(5'-Phosphoribosyl)-5-formamido-4-imidazolecarboxamide. 10-Formyltetrahydrofolate + 1-(5'-Phosphoribosyl)-5-amino-4-imidazolecarboxamide <=> Tetrahydrofolate + 1-(5'-Phosphoribosyl)-5-formamido-4-imidazolecarboxamide (R04560, EC 2.1.2.3). Catalysed by phosphoribosylaminoimidazolecarboxamide formyltransferase / IMP cyclohydrolase: purH (QQG74_27390).
(11) 1-(5'-Phosphoribosyl)-5-formamido-4-imidazolecarboxamide <=> IMP. IMP + H2O <=> 1-(5'-Phosphoribosyl)-5-formamido-4-imidazolecarboxamide (R01127, EC 3.5.4.10). Catalysed by phosphoribosylaminoimidazolecarboxamide formyltransferase / IMP cyclohydrolase: purH.

## Reaction sequence 20 (genes listed for only part of it)
(1) beta-D-Glucose 6-phosphate <=> D-Glucono-1,5-lactone 6-phosphate. Reaction R02736 or R10907.
(2) D-Glucono-1,5-lactone 6-phosphate <=> 6-Phospho-D-gluconate. D-Glucono-1,5-lactone 6-phosphate + H2O <=> 6-Phospho-D-gluconate (R02035, EC 3.1.1.31). Catalysed by 6-phosphogluconolactonase: pgl (QQG74_22695); 6-phosphogluconolactonase: QQG74_26060.
(3) 6-Phospho-D-gluconate <=> D-Ribulose 5-phosphate. 6-Phospho-D-gluconate + NADP+ <=> D-Ribulose 5-phosphate + CO2 + NADPH + H+ (R01528, EC 1.1.1.44). Catalysed by 6-phosphogluconate dehydrogenase: gnd (QQG74_00015), gndA (QQG74_25110). Alternatively: 6-Phospho-D-gluconate + NAD+ <=> D-Ribulose 5-phosphate + CO2 + NADH + H+ (R10221, EC 1.1.1.343). Catalysed by 6-phosphogluconate dehydrogenase: gnd, gndA.
(4) D-Ribulose 5-phosphate <=> D-Xylulose 5-phosphate. Reaction R01529 (rpe), as in step 4 of reaction sequence 14.
(5) From the product of step 3: D-Ribulose 5-phosphate <=> D-Ribose 5-phosphate. Reaction R01056 (QQG74_25530), as in step 5 of reaction sequence 14.
(6) D-Ribose 5-phosphate + D-Xylulose 5-phosphate <=> Sedoheptulose 7-phosphate + D-Glyceraldehyde 3-phosphate. Reaction R01641.
(7) Sedoheptulose 7-phosphate + D-Glyceraldehyde 3-phosphate <=> D-Erythrose 4-phosphate + D-Fructose 6-phosphate. Reaction R08575 (tal), as in step 2 of reaction sequence 14.
(8) D-Erythrose 4-phosphate + D-Xylulose 5-phosphate <=> D-Fructose 6-phosphate + D-Glyceraldehyde 3-phosphate. Reaction R01067.
(9) D-Fructose 6-phosphate <=> alpha-D-Glucose 6-phosphate. Reaction R13199 (QQG74_22680), as in step 2 of reaction sequence 3.
(10) alpha-D-Glucose 6-phosphate <=> beta-D-Glucose 6-phosphate (R02739, EC 5.3.1.9). Catalysed by glucose-6-phosphate isomerase: QQG74_22680.

## Reaction sequence 21 (genes listed for only part of it)
(1) CO2 + D-Ribulose 1,5-bisphosphate <=> 3-Phospho-D-glycerate. Reaction R00024.
(2) 3-Phospho-D-glycerate <=> 3-Phospho-D-glyceroyl phosphate. Reaction R01512.
(3) 3-Phospho-D-glyceroyl phosphate <=> D-Glyceraldehyde 3-phosphate. Reaction R01061 (gap), as in step 6 of reaction sequence 3.
(4) D-Glyceraldehyde 3-phosphate <=> Glycerone phosphate. Reaction R01015 (tpiA), as in step 5 of reaction sequence 3.
(5) D-Glyceraldehyde 3-phosphate + Glycerone phosphate <=> D-Fructose 1,6-bisphosphate. Reaction R01068 (fbaA), as in step 4 of reaction sequence 3.
(6) D-Fructose 1,6-bisphosphate <=> D-Fructose 6-phosphate. D-Fructose 1,6-bisphosphate + H2O <=> D-Fructose 6-phosphate + Orthophosphate (R00762, EC 3.1.3.11). Catalysed by fructose-1,6-bisphosphatase II: glpX (QQG74_04555).
(7) D-Fructose 6-phosphate + D-Glyceraldehyde 3-phosphate <=> D-Erythrose 4-phosphate + D-Xylulose 5-phosphate. Reaction R01067.
(8) D-Erythrose 4-phosphate + Glycerone phosphate <=> Sedoheptulose 1,7-bisphosphate. Sedoheptulose 1,7-bisphosphate <=> Glycerone phosphate + D-Erythrose 4-phosphate (R01829, EC 4.1.2.13). Catalysed by fructose-bisphosphate aldolase, class II: fbaA.
(9) From the product of step 7: D-Erythrose 4-phosphate + D-Fructose 6-phosphate <=> Sedoheptulose 7-phosphate + D-Glyceraldehyde 3-phosphate. Reaction R08575 (tal), as in step 2 of reaction sequence 14.
(10) From the product of step 8: Sedoheptulose 1,7-bisphosphate <=> Sedoheptulose 7-phosphate. Reaction R01845.
(11) Sedoheptulose 7-phosphate + D-Glyceraldehyde 3-phosphate <=> D-Ribose 5-phosphate + D-Xylulose 5-phosphate. Reaction R01641.
(12) D-Ribose 5-phosphate <=> D-Ribulose 5-phosphate. Reaction R01056 (QQG74_25530), as in step 5 of reaction sequence 14.
(13) From the product of step 11: D-Xylulose 5-phosphate <=> D-Ribulose 5-phosphate. Reaction R01529 (rpe), as in step 4 of reaction sequence 14.
(14) D-Ribulose 5-phosphate <=> D-Ribulose 1,5-bisphosphate. Reaction R01523.

## Reaction sequence 22 (genes listed for only part of it)
(1) L-Aspartate <=> 4-Phospho-L-aspartate. Reaction R00480.
(2) 4-Phospho-L-aspartate <=> L-Aspartate 4-semialdehyde. Reaction R02291 (QQG74_30100), as in step 2 of reaction sequence 4.
(3) L-Aspartate 4-semialdehyde <=> L-Homoserine. Reaction R01773 or R01775.
(4) L-Homoserine <=> O-Succinyl-L-homoserine. Reaction R01777.
(5) O-Succinyl-L-homoserine <=> L-Cystathionine. O-Succinyl-L-homoserine + L-Cysteine <=> L-Cystathionine + Succinate (R03260, EC 2.5.1.48). Catalysed by cystathionine gamma-synthase: QQG74_04815.
(6) From the product of step 3: L-Homoserine <=> O-Phospho-L-homoserine. ATP + L-Homoserine <=> ADP + O-Phospho-L-homoserine (R01771, EC 2.7.1.39). Catalysed by homoserine kinase: thrB (QQG74_26360).
(7) O-Phospho-L-homoserine <=> L-Cystathionine. Reaction R13363.
(8) L-Cystathionine <=> L-Homocysteine. L-Cystathionine + H2O <=> L-Homocysteine + Ammonia + Pyruvate (R01286, EC 4.4.1.13). Catalysed by cysteine-S-conjugate beta-lyase: QQG74_20070.
(9) L-Homocysteine <=> L-Methionine. 5-Methyltetrahydrofolate + L-Homocysteine <=> Tetrahydrofolate + L-Methionine (R00946, EC 2.1.1.13). Catalysed by 5-methyltetrahydrofolate--homocysteine methyltransferase: metH (QQG74_18040). Alternatively: 5-Methyltetrahydropteroyltri-L-glutamate + L-Homocysteine <=> Tetrahydropteroyltri-L-glutamate + L-Methionine (R04405, EC 2.1.1.14). Catalysed by 5-methyltetrahydropteroyltriglutamate--homocysteine methyltransferase: metE (QQG74_14120).

## Reaction sequence 23 (genes listed for only part of it)
(1) Malonyl-[acyl-carrier protein] <=> Malonyl-[acp] methyl ester. Reaction R09543.
(2) Malonyl-[acp] methyl ester <=> 3-Ketoglutaryl-[acp] methyl ester. Malonyl-[acp] methyl ester + Malonyl-[acyl-carrier protein] <=> 3-Ketoglutaryl-[acp] methyl ester + CO2 + Acyl-carrier protein (R10115, EC 2.3.1.179). Catalysed by 3-oxoacyl-[acyl-carrier-protein] synthase II: QQG74_03020, QQG74_14780, QQG74_14795, fabF (QQG74_24540).

Name of this pathway: Metabolic pathways - Micromonospora sp. FIMYZ51
KEGG pathway micf01100
Class: Pathway map
